KBase model GCF_000006945.2: Methane metabolism
Organism: Salmonella enterica subsp. enterica serovar Typhimurium str. LT2
4 reactions and 7 genes.
The model file names no subsystems; reactions are grouped by the subsystem or pathway that their identifiers have in BiGG, VMH, KEGG or MetaCyc, so a group may be only a fragment of its pathway.

1. D-arabino-hex-3-ulose-6-phosphate isomerase, EC 5.3.1.27
   D-arabino-6-Phospho-hex-3-ulose <=> D-fructose-6-phosphate  (cytosol)
   Genes: STM2756

2. ATP:D-fructose-6-phosphate 1-phosphotransferase, EC 2.7.1.11
   ATP + D-fructose-6-phosphate <=> ADP + H+ + D-fructose-1,6-bisphosphate  (cytosol)
   Genes: pfkB [STM1326] or pfkA [STM4062]

3. D-Fructose-1,6-bisphosphate 1-phosphohydrolase, EC 3.1.3.11
   H2O + D-fructose-1,6-bisphosphate => Phosphate + D-fructose-6-phosphate  (cytosol)
   Genes: glpX [STM4085] or fbp [STM4415]

4. D-fructose-1,6-bisphosphate D-glyceraldehyde-3-phosphate-lyase (glycerone-phosphate-forming), EC 4.1.2.13
   D-fructose-1,6-bisphosphate <=> Glycerone-phosphate + Glyceraldehyde3-phosphate  (cytosol)
   Genes: fba [STM3068] or fbaB [STM2141]